A KEGG organism pathway
Organism: Chloroflexus aurantiacus Y-400-fl (Prokaryotes > Bacteria > Chloroflexota > Chloroflexus)
The steps and any description are KEGG's general ones. This genome's genes are matched to them by orthology.

## Reaction sequence 1
1. UMP <=> UDP. ATP + UMP <=> ADP + UDP (R00158, EC 2.7.4.22). Catalysed by uridylate kinase: Chy400_3848.
2. UDP <=> UTP. ATP + UDP <=> ADP + UTP (R00156, EC 2.7.4.6). Catalysed by nucleoside-diphosphate kinase: Chy400_0752.
3. UTP => CTP. ATP + UTP + Ammonia <=> ADP + Orthophosphate + CTP (R00571, EC 6.3.4.2). Catalysed by CTP synthase: Chy400_1229. Alternatively: ATP + UTP + L-Glutamine + H2O <=> ADP + Orthophosphate + CTP + L-Glutamate (R00573, EC 6.3.4.2). Catalysed by CTP synthase: Chy400_1229.
4. CTP <=> CDP. ATP + CDP <=> ADP + CTP (R00570, EC 2.7.4.6). Catalysed by nucleoside-diphosphate kinase: Chy400_0752.

## Reaction sequence 2
1. ADP => dADP. dADP + Thioredoxin disulfide + H2O <=> Thioredoxin + ADP (R02017, EC 1.17.4.1). Catalysed by ribonucleoside-diphosphate reductase alpha chain: Chy400_1894; ribonucleoside-diphosphate reductase beta chain: Chy400_3592.
2. dADP => dATP. ATP + dADP <=> ADP + dATP (R01137, EC 2.7.4.6). Catalysed by nucleoside-diphosphate kinase: Chy400_0752.
3. New starting compound: GDP => dGDP. dGDP + Thioredoxin disulfide + H2O <=> GDP + Thioredoxin (R02019, EC 1.17.4.1). Catalysed by ribonucleoside-diphosphate reductase alpha chain: Chy400_1894; ribonucleoside-diphosphate reductase beta chain: Chy400_3592.
4. dGDP => dGTP. ATP + dGDP <=> ADP + dGTP (R01857, EC 2.7.4.6). Catalysed by nucleoside-diphosphate kinase: Chy400_0752.
5. New starting compound: CDP => dCDP. dCDP + Thioredoxin disulfide + H2O <=> Thioredoxin + CDP (R02024, EC 1.17.4.1). Catalysed by ribonucleoside-diphosphate reductase alpha chain: Chy400_1894; ribonucleoside-diphosphate reductase beta chain: Chy400_3592.
6. dCDP <=> dCTP. ATP + dCDP <=> ADP + dCTP (R02326, EC 2.7.4.6). Catalysed by nucleoside-diphosphate kinase: Chy400_0752.
7. New starting compound: UDP => dUDP. dUDP + Thioredoxin disulfide + H2O <=> Thioredoxin + UDP (R02018, EC 1.17.4.1). Catalysed by ribonucleoside-diphosphate reductase alpha chain: Chy400_1894; ribonucleoside-diphosphate reductase beta chain: Chy400_3592.
8. dUDP <=> dUTP. ATP + dUDP <=> ADP + dUTP (R02331, EC 2.7.4.6). Catalysed by nucleoside-diphosphate kinase: Chy400_0752.

## Reaction sequence 3
1. L-Glutamine => Carbamoyl phosphate. 2 ATP + L-Glutamine + HCO3- + H2O <=> 2 ADP + Orthophosphate + L-Glutamate + Carbamoyl phosphate (R00575, EC 6.3.5.5). Catalysed by carbamoyl-phosphate synthase large subunit: Chy400_1918; carbamoyl-phosphate synthase small subunit: Chy400_0938.
2. Carbamoyl phosphate => N-Carbamoyl-L-aspartate. Carbamoyl phosphate + L-Aspartate <=> Orthophosphate + N-Carbamoyl-L-aspartate (R01397, EC 2.1.3.2). Catalysed by aspartate carbamoyltransferase catalytic subunit: Chy400_2043.
3. N-Carbamoyl-L-aspartate <=> (S)-Dihydroorotate. (S)-Dihydroorotate + H2O <=> N-Carbamoyl-L-aspartate (R01993, EC 3.5.2.3). Catalysed by dihydroorotase: Chy400_2044, Chy400_2972.
4. (S)-Dihydroorotate <=> Orotate. (S)-Dihydroorotate + Fumarate <=> Orotate + Succinate (R01867, EC 1.3.98.1). Catalysed by dihydroorotate dehydrogenase (fumarate): Chy400_2244. Alternatively: (S)-Dihydroorotate + Quinone <=> Orotate + Hydroquinone (R01868, EC 1.3.5.2). Catalysed by dihydroorotate dehydrogenase: Chy400_4240. Alternatively: (S)-Dihydroorotate + NAD+ <=> Orotate + H+ + NADH (R01869, EC 1.3.1.14). Catalysed by dihydroorotate dehydrogenase (NAD+) catalytic subunit: Chy400_2521.
5. Orotate + 5-Phospho-alpha-D-ribose 1-diphosphate <=> Orotidine 5'-phosphate. Orotidine 5'-phosphate + Diphosphate <=> Orotate + 5-Phospho-alpha-D-ribose 1-diphosphate (R01870, EC 2.4.2.10). Catalysed by orotate phosphoribosyltransferase: Chy400_4243.
6. Orotidine 5'-phosphate => UMP. Orotidine 5'-phosphate <=> UMP + CO2 (R00965, EC 4.1.1.23). Catalysed by orotidine-5'-phosphate decarboxylase: Chy400_4242.

## Reaction sequence 4 (genes listed for only part of it)
1. UDP => dUDP. Reaction R02018 (Chy400_1894, Chy400_3592), as in step 7 of reaction sequence 2.
2. dUDP <=> dUTP. Reaction R02331 (Chy400_0752), as in step 8 of reaction sequence 2.
3. dUTP => dUMP. Reaction R02100. No gene is listed for this step.
4. dUMP => dTMP. Reaction R02101 or R06613. No gene is listed for this step.
5. dTMP => dTDP. ATP + dTMP <=> ADP + dTDP (R02094, EC 2.7.4.9). Catalysed by dTMP kinase: Chy400_2407.
6. dTDP <=> dTTP. ATP + dTDP <=> ADP + dTTP (R02093, EC 2.7.4.6). Catalysed by nucleoside-diphosphate kinase: Chy400_0752.

## Further reactions
- Uracil => UMP. UMP + Diphosphate <=> Uracil + 5-Phospho-alpha-D-ribose 1-diphosphate (R00966, EC 2.4.2.9). Catalysed by uracil phosphoribosyltransferase: Chy400_1663; pyrimidine operon attenuation protein / uracil phosphoribosyltransferase: Chy400_2042.
- UMP => Uridine. UMP + H2O <=> Uridine + Orthophosphate (R00963, EC 3.1.3.5). Catalysed by 5'/3'-nucleotidase: Chy400_2898, Chy400_4110; 5'-nucleotidase / UDP-sugar diphosphatase: Chy400_3519.
- Uridine => UMP. ATP + Uridine <=> ADP + UMP (R00964, EC 2.7.1.48). Catalysed by uridine kinase: Chy400_1844.
- Uracil <=> Pseudouridine 5'-phosphate. Uracil + D-Ribose 5-phosphate <=> Pseudouridine 5'-phosphate + H2O (R01055, EC 4.2.1.70). Catalysed by pseudouridylate synthase: Chy400_2196.
- Uridine => UMP. UTP + Uridine <=> UDP + UMP (R00967). Catalysed by uridine kinase: Chy400_1844.
- Uridine => UMP. GTP + Uridine <=> GDP + UMP (R00968, EC 2.7.1.48). Catalysed by uridine kinase: Chy400_1844.
- Uridine => UMP. ITP + Uridine <=> IDP + UMP (R00970). Catalysed by uridine kinase: Chy400_1844.
- Uridine <=> Uracil. Uridine + Orthophosphate <=> Uracil + alpha-D-Ribose 1-phosphate (R01876, EC 2.4.2.2). Catalysed by pyrimidine-nucleoside phosphorylase: Chy400_0507.
- Uridine => UMP. dGTP + Uridine <=> dGDP + UMP (R01880). Catalysed by uridine kinase: Chy400_1844.
- Uridine => UMP. dTTP + Uridine <=> dTDP + UMP (R02097). Catalysed by uridine kinase: Chy400_1844.
- Uridine => UMP. dCTP + Uridine <=> dCDP + UMP (R02327). Catalysed by uridine kinase: Chy400_1844.
- Uridine => UMP. dUTP + Uridine <=> dUDP + UMP (R02332). Catalysed by uridine kinase: Chy400_1844.
- dUMP => dUDP. ATP + dUMP <=> ADP + dUDP (R02098, EC 2.7.4.9). Catalysed by dTMP kinase: Chy400_2407.
- dUMP => Deoxyuridine. dUMP + H2O <=> Deoxyuridine + Orthophosphate (R02102, EC 3.1.3.5). Catalysed by 5'/3'-nucleotidase: Chy400_2898, Chy400_4110; 5'-nucleotidase / UDP-sugar diphosphatase: Chy400_3519.
- Deoxyuridine => dUMP. ATP + Deoxyuridine <=> ADP + dUMP (R02099, EC 2.7.1.21). Catalysed by thymidine kinase: Chy400_2487.
- Deoxyuridine <=> Uracil. Deoxyuridine + Orthophosphate <=> Uracil + 2-Deoxy-D-ribose 1-phosphate (R02484, EC 2.4.2.2). Catalysed by pyrimidine-nucleoside phosphorylase: Chy400_0507.
- dTMP => Thymidine. dTMP + H2O <=> Thymidine + Orthophosphate (R01569, EC 3.1.3.5). Catalysed by 5'/3'-nucleotidase: Chy400_2898, Chy400_4110; 5'-nucleotidase / UDP-sugar diphosphatase: Chy400_3519.
- Thymidine => dTMP. ATP + Thymidine <=> ADP + dTMP (R01567, EC 2.7.1.21). Catalysed by thymidine kinase: Chy400_2487.
- Thymidine <=> Thymine + 2-Deoxy-D-ribose 1-phosphate. Thymidine + Orthophosphate <=> Thymine + 2-Deoxy-D-ribose 1-phosphate (R01570, EC 2.4.2.2). Catalysed by pyrimidine-nucleoside phosphorylase: Chy400_0507.
- Cytosine <=> Cytidine. Cytidine + Orthophosphate <=> Cytosine + alpha-D-Ribose 1-phosphate (R02296, EC 2.4.2.2). Catalysed by pyrimidine-nucleoside phosphorylase: Chy400_0507.
- Cytidine => CMP. ATP + Cytidine <=> ADP + CMP (R00513, EC 2.7.1.48). Catalysed by uridine kinase: Chy400_1844.
- CMP => Cytidine. CMP + H2O <=> Cytidine + Orthophosphate (R00511, EC 3.1.3.5). Catalysed by 5'/3'-nucleotidase: Chy400_2898, Chy400_4110; 5'-nucleotidase / UDP-sugar diphosphatase: Chy400_3519.
- Cytidine => CMP. UTP + Cytidine <=> UDP + CMP (R00516). Catalysed by uridine kinase: Chy400_1844.
- CMP <=> CDP. ATP + CMP <=> ADP + CDP (R00512, EC 2.7.4.25). Catalysed by CMP/dCMP kinase: Chy400_1061.
- dCMP => Deoxycytidine. dCMP + H2O <=> Deoxycytidine + Orthophosphate (R01664, EC 3.1.3.5). Catalysed by 5'/3'-nucleotidase: Chy400_2898, Chy400_4110; 5'-nucleotidase / UDP-sugar diphosphatase: Chy400_3519.
- dCMP <=> dCDP. ATP + dCMP <=> ADP + dCDP (R01665, EC 2.7.4.25). Catalysed by CMP/dCMP kinase: Chy400_1061.
- 2'-Deoxy-5-hydroxymethylcytidine-5'-diphosphate => 2'-Deoxy-5-hydroxymethylcytidine-5'-triphosphate. 2'-Deoxy-5-hydroxymethylcytidine-5'-diphosphate + ATP <=> 2'-Deoxy-5-hydroxymethylcytidine-5'-triphosphate + ADP (R00139, EC 2.7.4.6). Catalysed by nucleoside-diphosphate kinase: Chy400_0752.
- Deoxycytidine => Deoxyuridine. Deoxycytidine + H2O <=> Deoxyuridine + Ammonia (R02485, EC 3.5.4.5). Catalysed by cytidine deaminase: Chy400_2365.
- dCTP => dUTP. dCTP + H2O <=> dUTP + Ammonia (R02325, EC 3.5.4.13). Catalysed by dCTP deaminase: Chy400_1081.
- Cytidine => CMP. GTP + Cytidine <=> GDP + CMP (R00517, EC 2.7.1.48). Catalysed by uridine kinase: Chy400_1844.
- Cytidine => CMP. dATP + Cytidine <=> dADP + CMP (R01548). Catalysed by uridine kinase: Chy400_1844.
- Cytidine => Uridine. Cytidine + H2O <=> Uridine + Ammonia (R01878, EC 3.5.4.5). Catalysed by cytidine deaminase: Chy400_2365.
- Cytidine => CMP. dGTP + Cytidine <=> dGDP + CMP (R02091). Catalysed by uridine kinase: Chy400_1844.
- Cytidine => CMP. dCTP + Cytidine <=> dCDP + CMP (R02371). Catalysed by uridine kinase: Chy400_1844.
- Cytidine => CMP. dUTP + Cytidine <=> dUDP + CMP (R02372). Catalysed by uridine kinase: Chy400_1844.
- 3'-UMP => Uridine. 3'-UMP + H2O <=> Uridine + Orthophosphate (R01877, EC 3.1.3.6). Catalysed by 5'/3'-nucleotidase: Chy400_2898, Chy400_4110.
- 3'-CMP => Cytidine. 3'-CMP + H2O <=> Cytidine + Orthophosphate (R02370, EC 3.1.3.6). Catalysed by 5'/3'-nucleotidase: Chy400_2898, Chy400_4110.

Name of this pathway: Pyrimidine metabolism - Chloroflexus aurantiacus Y-400-fl
KEGG pathway chl00240
Class: Metabolism > Nucleotide metabolism

## Modules complete in this genome
- Pyrimidine ribonucleotide biosynthesis, UMP => UDP/UTP,CDP/CTP (M00052)
- Deoxyribonucleotide biosynthesis, ADP/GDP/CDP/UDP => dATP/dGTP/dCTP/dUTP (M00053)
